Flagellar assembly - Sinorhizobium meliloti 1021
KEGG pathway sme02040
Organism: Sinorhizobium meliloti 1021 (Prokaryotes > Bacteria > Alphaproteobacteria > Sinorhizobium)
Derived from the reference map by orthology, which does not show that the pathway is active here.
Class: Cellular Processes > Cell motility

## Genes
* fliE (SMc03029): Flagellar hook-basal body complex protein [K02408]
* fliF (SMc03014): Flagellar M-ring transmembrane protein [K02409]
* fliG (SMc03019): Flagellar motor switch protein [K02410]
* fliI (SMc03025): Flagellum-specific ATP synthase [K02412; EC 7.4.2.8]
* fliL (SMc03035): Flagellar transmembrane protein [K02415]
* fliM (SMc03021): Flagellar motor switch transmembrane protein [K02416]
* fliN (SMc03020): Flagellar motor switch protein [K02417]
* fliP (SMc03036): Flagellar biosynthetic transmembrane protein [K02419]
* fliQ (SMc03053): Putative flagellar biosynthetic transmembrane protein [K02420]
* fliR (SMc03055): Probable flagellar biosynthetic transmembrane protein [K02421]
* flhA (SMc03054): Probable flagellar biosynthesis transmembrane protein [K02400]
* flhB (SMc03018): Flagellar biosynthetic transmembrane protein [K02401]
* flgA (SMc03031): Flagellar precursor transmembrane protein [K02386]
* flgB (SMc03027): Flagellar basal-body rod protein [K02387]
* flgC (SMc03028): Flagellar basal-body rod protein [K02388]
* flgD (SMc03052): Putative basal-body rod modification protein [K02389]
* flgE (SMc03047): Flagellar hook protein [K02390]
* flgF (SMc03024): Flagellar basal-body rod protein [K02391]
* flgG (SMc03030): Flagellar basal-body rod protein [K02392]
* flgH (SMc03034): Flagellar L-ring protein precursor (basal body L-ring protein) [K02393]
* flgI (SMc03032): Flagellar P-ring precursor transmembrane protein [K02394]
* SMc03071: Hypothetical protein [K02395]
* flgK (SMc03048): Putative flagellar hook-associated protein [K02396]
* flgL (SMc03049): Putative flagellar hook-associated protein [K02397]
* flaA (SMc03037): Flagellin [K02406]
* flaB (SMc03038): Flagellin [K02406]
* flaD (SMc03039): Flagellin [K02406]
* flaC (SMc03040): Flagellin [K02406]
